S1SBMLmodel (stellaprins/Human1_RPE-PR): Malate aspartate shuttle
Organism: Homo sapiens
5 reactions and 6 genes.

reaction | equation | compartment | EC | gene rule | PMID
MDH: MDH (S)-Malate + NAD+ --> Oxaloacetate + NADH + H+ | NAD + (S)-Malate <=> H + NADH + Oxaloacetate | cytosol | 1.1.1.37 | MDH1 | -
ASPTA: ASPTA L-Aspartate + 2-Oxoglutarate --> Oxaloacetate + L-Glutamate | 2-Oxoglutarate + L-Aspartate <=> L-Glutamate + Oxaloacetate | cytosol | 2.6.1.1 | GOT1 | -
ASPGLUmB_MitoCore: ASPGLUmB MitoCore Glutamate/Aspartate Antiporter (AGC1) - glutamate (in) for aspartate (out) | H [cytosol] + Proton Motive Force [cytosol] + L-Glutamate [cytosol] + L-Aspartate [mitochondrion] => H [mitochondrion] + Proton Motive Force [mitochondrion] + L-Glutamate [mitochondrion] + L-Aspartate [cytosol] | several | - | SLC25A12 or SLC25A13 | -
ASPTAm: ASPTAm L-Aspartate + 2-Oxoglutarate --> Oxaloacetate + L-Glutamate | 2-Oxoglutarate + L-Aspartate <=> L-Glutamate + Oxaloacetate | mitochondrion | 2.6.1.1 | GOT2 | -
AKGMALtm: AKGMALtm Malate - Oxoglutarate (OGC) Antiporter | 2-Oxoglutarate [mitochondrion] + (S)-Malate [cytosol] <=> 2-Oxoglutarate [cytosol] + (S)-Malate [mitochondrion] | several | - | SLC25A11 | -